Cardiolipin Biosynthesis CL(16:0/18:4(6Z,9Z,12Z,15Z)/18:2(9Z,12Z)/22:6(4Z,7Z,10Z,13Z,16Z,19Z)) (SMP0206749)

Organism: Homo sapiens
Category: Metabolic

Description:
Cardiolipin (CL) is an important component of the inner mitochondrial membrane where it constitutes about 20% of the total lipid composition. It is essential for the optimal function of numerous enzymes that are involved in mitochondrial energy metabolism (Wikipedia). Cardiolipin biosynthesis occurs mainly in the mitochondria, but there also exists an alternative synthesis route for CDP-diacylglycerol that takes place in the endoplasmic reticulum. This second route may supplement this pathway. All membrane-localized enzymes are coloured dark green in the image. First, dihydroxyacetone phosphate (or glycerone phosphate) from glycolysis is used by the cytosolic enzyme glycerol-3-phosphate dehydrogenase [NAD(+)] to synthesize sn-glycerol 3-phosphate. Second, the mitochondrial outer membrane enzyme glycerol-3-phosphate acyltransferase esterifies an acyl-group to the sn-1 position of sn-glycerol 3-phosphate to form 1-acyl-sn-glycerol 3-phosphate (lysophosphatidic acid or LPA). Third, the enzyme 1-acyl-sn-glycerol-3-phosphate acyltransferase converts LPA into phosphatidic acid (PA or 1,2-diacyl-sn-glycerol 3-phosphate) by esterifying an acyl-group to the sn-2 position of the glycerol backbone. PA is then transferred to the inner mitochondrial membrane to continue cardiolipin synthesis. Fourth, magnesium-dependent phosphatidate cytidylyltransferase catalyzes the conversion of PA into CDP-diacylglycerol. Fifth, CDP-diacylglycerol--glycerol-3-phosphate 3-phosphatidyltransferase synthesizes phosphatidylglycerophosphate (PGP). Sixth, phosphatidylglycerophosphatase and protein-tyrosine phosphatase dephosphorylates PGP to form phosphatidylglycerol (PG). Last, cardiolipin synthase catalyzes the synthesis of cardiolipin by transferring a phosphatidyl group from a second CDP-diacylglycerol to PG. It requires a divalent metal cation cofactor.

Proteins:
Glycerol-3-phosphate dehydrogenase [NAD(+)], cytoplasmic (GPD1, P21695); 1-Acyl-sn-glycerol-3-phosphate acyltransferase epsilon (AGPAT5, Q9NUQ2); Phosphatidate cytidylyltransferase 2 (CDS2, O95674); CDP-diacylglycerol--glycerol-3-phosphate 3-phosphatidyltransferase, mitochondrial (PGS1, Q32NB8); Phosphatidylglycerophosphatase and protein-tyrosine phosphatase 1 (PTPMT1, Q8WUK0); Cardiolipin synthase (CRLS1, Q9UJA2); Glycerol-3-phosphate acyltransferase

Genes in the diagram:
GPAM

Metabolites:
CDP-DG(18:2(9Z,12Z)/22:6(4Z,7Z,10Z,13Z,16Z,19Z)); Coenzyme A; Cytidine monophosphate; Cytidine triphosphate; Dihydroxyacetone phosphate; Glycerol 3-phosphate; Hydrogen Ion; LysoPA(16:0/0:0); NAD; NADH; PA(16:0/18:4(6Z,9Z,12Z,15Z)); PG(16:0/16:0); Phosphate; Pyrophosphate; Stearidonoyl-CoA; Water

Reactions among these elements:
1. Dihydroxyacetone phosphate + NADH => Glycerol 3-phosphate + NAD; catalysed by Glycerol-3-phosphate dehydrogenase [NAD(+)], cytoplasmic (GPD1)
2. LysoPA(16:0/0:0) + Stearidonoyl-CoA => Coenzyme A + PA(16:0/18:4(6Z,9Z,12Z,15Z)); catalysed by 1-Acyl-sn-glycerol-3-phosphate acyltransferase epsilon

References:
PMID 16678169, PMID 21173190, PMID 22409430, PMID 16460752, PMID 24549054, PMID 7772607, PMID 14702039, PMID 17974005